SRR9275450.asm1 (Gibbons-Lab/2021_microbiome_course_data): Nitrogen metabolism
Organism: an organism or community that the file does not name
6 reactions and 3 genes.
The model file names no subsystems; reactions are grouped by the subsystem or pathway that their identifiers have in BiGG, VMH, KEGG or MetaCyc, so a group may be only a fragment of its pathway.

- Allantoin + H2O → Allantoate + H+ in the cytosol. Allantoinase (EC 3.5.2.5), no gene assigned. Rhea 30819, 30820; MetaNetX MNXR95769.
- CO2 + H2O ⇌ Carbonic acid in the cytosol. Carboxylic acid dissociation, encoded by k141_75_33. MetaNetX MNXR138493.
- 2 H+ [periplasm] + Nitrite [periplasm] + 3 Ubiquinol-8 [cytosol] → 2 H2O [periplasm] + Ammonium [periplasm] + 3 Ubiquinone-8 [cytosol]. Nitrite Reductase (Ubiquinole-8, periplasm), no gene assigned. Rhea 29155, 29156; MetaNetX MNXR102064.
- H2O + 2 H+ + (-)-Ureidoglycolate → CO2 + Glyoxylate + 2 Ammonium in the cytosol. Ureidoglycolate hydrolase (EC 3.5.1.116, 3.5.3.19), no gene assigned. Rhea 19809, 19810; KEGG R00469; MetaNetX MNXR105091.
- L-Glutamate + H2O + NAD+ ⇌ 2-Oxoglutarate + 2 H+ + NADH + Ammonia in the cytosol. Glutamate dehydrogenase (NAD) (EC 1.4.1.2, 1.4.1.3, 1.4.1.4), encoded by k141_75_19. Rhea 15133, 15134; KEGG R00243; MetaNetX MNXR100085.
- 2-Oxoglutarate + 2 Reduced ferredoxin + L-Glutamine + 2 H+ → 2 Oxidized ferredoxin + 2 L-Glutamate in the cytosol. L-glutamate ferredoxin oxidoreductase (EC 1.4.7.1), encoded by k141_53_22. KEGG R00021; MetaNetX MNXR100245.

Genes: k141_75_19, k141_53_22, k141_75_33